A KEGG organism pathway
Organism: Corynebacterium lehmanniae WGS1525
Derived from the reference map by orthology, which does not show that the pathway is active here.
Only part of this genome's gene assignments is listed here.

Reaction sequence 1 (genes listed for only part of it)
Step 1: beta-D-Glucose 6-phosphate <=> D-Glucono-1,5-lactone 6-phosphate. Reaction R02736 or R10907.
Step 2: D-Glucono-1,5-lactone 6-phosphate <=> 6-Phospho-D-gluconate. Reaction R02035.
Step 3: 6-Phospho-D-gluconate <=> D-Ribulose 5-phosphate. 6-Phospho-D-gluconate + NADP+ <=> D-Ribulose 5-phosphate + CO2 + NADPH + H+ (R01528, EC 1.1.1.44). Catalysed by 6-phosphogluconate dehydrogenase: gndA (ACF3NP_04170). Alternatively: 6-Phospho-D-gluconate + NAD+ <=> D-Ribulose 5-phosphate + CO2 + NADH + H+ (R10221, EC 1.1.1.343). Catalysed by 6-phosphogluconate dehydrogenase: gndA.

Further reactions
- Sulfate <=> Adenylyl sulfate. ATP + Sulfate <=> Diphosphate + Adenylyl sulfate (R00529, EC 2.7.7.4). Catalysed by sulfate adenylyltransferase subunit 2: cysD (ACF3NP_11665).
- Pyruvate <=> Phosphoenolpyruvate. ATP + Pyruvate <=> ADP + Phosphoenolpyruvate (R00200, EC 2.7.1.40). Catalysed by pyruvate kinase: pyk (ACF3NP_02430).
- Pyruvate <=> Acetyl-CoA. Pyruvate + CoA + NAD+ <=> Acetyl-CoA + CO2 + NADH + H+ (R00209, EC 1.2.1.104). Catalysed by dihydrolipoyl dehydrogenase: lpdA (ACF3NP_09165).
- 2-Oxoglutarate <=> Succinyl-CoA. 2-Oxoglutarate + CoA + NAD+ <=> Succinyl-CoA + CO2 + NADH + H+ (R08549, EC 1.2.1.105). Catalysed by dihydrolipoyl dehydrogenase: lpdA.
- L-Glutamate <=> L-Glutamyl-tRNA(Glu). tRNA(Glu) + L-Glutamate + ATP <=> L-Glutamyl-tRNA(Glu) + Diphosphate + AMP (R05578, EC 6.1.1.17). Catalysed by glutamyl-tRNA synthetase: gltX (ACF3NP_04800), gluQRS (ACF3NP_09585).
- D-Glucose 1-phosphate <=> alpha-D-Glucose 6-phosphate (R00959, EC 5.4.2.2). Catalysed by phosphoglucomutase: pgm (ACF3NP_00630).
- 2,3,4,5-Tetrahydrodipicolinate <=> (2S,4S)-4-Hydroxy-2,3,4,5-tetrahydrodipicolinate. 2,3,4,5-Tetrahydrodipicolinate + NAD+ + H2O <=> (2S,4S)-4-Hydroxy-2,3,4,5-tetrahydrodipicolinate + NADH + H+ (R04198, EC 1.17.1.8). Catalysed by 4-hydroxy-tetrahydrodipicolinate reductase: dapB (ACF3NP_02915).
- 2,3,4,5-Tetrahydrodipicolinate <=> (2S,4S)-4-Hydroxy-2,3,4,5-tetrahydrodipicolinate. 2,3,4,5-Tetrahydrodipicolinate + NADP+ + H2O <=> (2S,4S)-4-Hydroxy-2,3,4,5-tetrahydrodipicolinate + NADPH + H+ (R04199, EC 1.17.1.8). Catalysed by 4-hydroxy-tetrahydrodipicolinate reductase: dapB.

Name of this pathway: Microbial metabolism in diverse environments - Corynebacterium lehmanniae WGS1525
KEGG pathway cleh01120
Class: Pathway map
